Phenylalanine metabolism - Erythrobacter sp. KY5
KEGG pathway erk00360
Organism: Erythrobacter sp. KY5 (Prokaryotes > Bacteria > Alphaproteobacteria > Erythrobacter)
Genes are placed on KEGG's reference pathway by orthology. The organism may not use every step.
Only part of this genome's gene assignments is listed here.
Class: Metabolism > Amino acid metabolism

[Reactions]
- trans-Cinnamate => cis-3-(3-Carboxyethenyl)-3,5-cyclohexadiene-1,2-diol. trans-Cinnamate + Oxygen + NADH + H+ <=> cis-3-(3-Carboxyethenyl)-3,5-cyclohexadiene-1,2-diol + NAD+ (R06783, EC 1.14.12.19). Catalysed by 3-phenylpropionate/trans-cinnamate dioxygenase ferredoxin reductase component: CD351_02725, CD351_08260.
- 2-Hydroxy-2,4-pentadienoate => 4-Hydroxy-2-oxopentanoate. 2-Hydroxy-2,4-pentadienoate + H2O <=> 4-Hydroxy-2-oxopentanoate (R02601, EC 4.2.1.80). Catalysed by 2-keto-4-pentenoate hydratase: CD351_08215.
- 4-Hydroxy-2-oxopentanoate => Acetaldehyde. Acetaldehyde + Pyruvate <=> 4-Hydroxy-2-oxopentanoate (R00750, EC 4.1.3.39). Catalysed by 4-hydroxy 2-oxovalerate aldolase: dmpG (CD351_08255).
- Acetaldehyde <=> Acetyl-CoA. Acetaldehyde + CoA + NAD+ <=> Acetyl-CoA + NADH + H+ (R00228, EC 1.2.1.10). Catalysed by acetaldehyde dehydrogenase: CD351_08250.
- 2-(1,2-Epoxy-1,2-dihydrophenyl)acetyl-CoA <=> 2-Oxepin-2(3H)-ylideneacetyl-CoA (R09837, EC 5.3.3.18). Catalysed by 2-(1,2-epoxy-1,2-dihydrophenyl)acetyl-CoA isomerase: CD351_08755.
- 3-Oxo-5,6-dehydrosuberyl-CoA => 5-Carboxy-2-pentenoyl-CoA. 3-Oxo-5,6-dehydrosuberyl-CoA + CoA <=> 5-Carboxy-2-pentenoyl-CoA + Acetyl-CoA (R09839, EC 2.3.1.223). Catalysed by 2-(1,2-epoxy-1,2-dihydrophenyl)acetyl-CoA isomerase: CD351_08755.
- 5-Carboxy-2-pentenoyl-CoA => (3S)-3-Hydroxyadipyl-CoA. 5-Carboxy-2-pentenoyl-CoA + H2O <=> (3S)-3-Hydroxyadipyl-CoA (R06942, EC 4.2.1.17). Catalysed by enoyl-CoA hydratase: CD351_15020.
- (3S)-3-Hydroxyadipyl-CoA => 3-Oxoadipyl-CoA. (3S)-3-Hydroxyadipyl-CoA + NAD+ <=> 3-Oxoadipyl-CoA + NADH + H+ (R06941, EC 1.1.1.157). Catalysed by 3-hydroxybutyryl-CoA dehydrogenase: CD351_01095.
- Phenylpropanoate => cis-3-(Carboxy-ethyl)-3,5-cyclo-hexadiene-1,2-diol. Phenylpropanoate + Oxygen + NADH + H+ <=> cis-3-(Carboxy-ethyl)-3,5-cyclo-hexadiene-1,2-diol + NAD+ (R06782, EC 1.14.12.19). Catalysed by 3-phenylpropionate/trans-cinnamate dioxygenase ferredoxin reductase component: CD351_02725, CD351_08260.
- Phenylpyruvate <=> L-Phenylalanine. L-Phenylalanine + 2-Oxoglutarate <=> Phenylpyruvate + L-Glutamate (R00694, EC 2.6.1.57, 2.6.1.9). Catalysed by histidinol-phosphate aminotransferase: CD351_03995; aromatic-amino-acid transaminase: CD351_04550.
- Phenylpyruvate => 2-Hydroxyphenylacetate. Phenylpyruvate + Oxygen <=> 2-Hydroxyphenylacetate + CO2 (R01372, EC 1.13.11.27). Catalysed by 4-hydroxyphenylpyruvate dioxygenase: hppD (CD351_04345).
- 2-Phenylacetamide => Phenylacetic acid. 2-Phenylacetamide + H2O <=> Phenylacetic acid + Ammonia (R02540, EC 3.5.1.4). Catalysed by amidase: CD351_05430, CD351_11890.
- L-Phenylalanine => 2-Phenylacetamide. L-Phenylalanine + Oxygen <=> 2-Phenylacetamide + CO2 (R00698, EC 1.11.1.21). Catalysed by catalase-peroxidase: katG (CD351_15550).
- L-Phenylalanine => L-Tyrosine. Tetrahydrobiopterin + L-Phenylalanine + Oxygen <=> Dihydrobiopterin + L-Tyrosine + H2O (R01795, EC 1.14.16.1). Catalysed by phenylalanine-4-hydroxylase: CD351_03055.
